Valine, leucine and isoleucine degradation in Slackia isoflavoniconvertens
Subsystem of 572010.4 (emmamglass/ProbioticsAndWomensHealth), a genome-scale metabolic model of Slackia isoflavoniconvertens. It holds 10 reactions and 7 genes.
The model file names no subsystems; reactions are grouped by the subsystem or pathway that their identifiers have in BiGG, VMH, KEGG or MetaCyc, so a group may be only a fragment of its pathway.
Gene identifiers with a prefix, such as aoi:AORI_2198, appear to be sequence matches in KEGG and can belong to other species.

1. (S)-3-Hydroxyisobutyryl-CoA hydro-lyase, EC 4.2.1.17
   Methacrylyl-CoA + H2O <-> (S)-3-Hydroxyisobutyryl-CoA  (cytosol)
   Genes: aoi:AORI_2198

2. Unsaturated Acyl-Coa Hydratase, EC 4.2.1.17
   2-methyl-3-hydroxy-butyryl-CoA <-> Tiglyl-CoA + H2O  (cytosol)
   Genes: aoi:AORI_2198

3. (S)-Methylmalonate semialdehyde:NAD+ oxidoreductase, EC 1.2.1.3
   3-Oxo-2-methylpropanoate + H2O + NAD <-> Methylmalonate + NADH + 2 H+  (cytosol)
   Genes: aarg:Aargi30884_10040

4. Isovaleryl-Coa Dehydrogenase, EC 1.3.8.4, 1.3.99.10, 1.3.99.3
   Isovaleryl-CoA + FAD <-> FADH2 + Dimethylacryloyl-CoA  (cytosol)
   Genes: bts:Btus_1728 or mpa:MAP_0723

5. Enoyl-Coa Hydratase, 3-Hydroxyisovaleryl-Coa Forming, EC 4.2.1.17
   Dimethylacryloyl-CoA + H2O <-> 3-Hydroxyisovaleryl-CoA  (cytosol)
   Genes: aoi:AORI_2198

6. Valine Transaminase, EC 2.6.1.42, 2.6.1.6
   L-Valine + 2-Oxoglutarate <-> L-Glutamate + 3-Methyl-2-oxobutanoate  (cytosol)
   Genes: aeq:AEQU_1885 or caer:CSV91_07270

7. Isoleucine Transaminase, EC 2.6.1.42
   L-Isoleucine + 2-Oxoglutarate <-> L-Glutamate + 3MOP  (cytosol)
   Genes: aeq:AEQU_1885 or caer:CSV91_07270

8. BRANCHED-CHAINAMINOTRANSFERLEU-RXN, EC 2.6.1.42, 2.6.1.6, 2.6.1.67
   L-Leucine + 2-Oxoglutarate <-> 4MOP + L-Glutamate  (cytosol)
   Genes: aeq:AEQU_1885 or caer:CSV91_07270

9. (2S,3S)-3-hydroxy-2-methylbutanoyl-CoA:NAD+ oxidoreductase, EC 1.1.1.178, 1.1.1.35
   NAD + 2-methyl-3-hydroxy-butyryl-CoA <-> 2-Methylacetoacetyl-CoA + NADH + H+  (cytosol)
   Genes: mru:mru_0990

10. 3-Hydroxy-2-methylpropanoate:NAD+ oxidoreductase, EC 1.1.1.31, 1.1.1.35
   (2R)-3-hydroxy-2-methylpropanoate + NAD <-> (2S)-2-methyl-3-oxopropanoate + NADH + H+  (cytosol)
   Genes: mru:mru_0990